One subsystem of Model Exported from COBRA Toolbox (muratakdogan06/Surrogate-guided-MOBO-for-PHB-production), a genome-scale metabolic model of an organism or community that the file does not name: 29 reactions and 21 genes.

- 2 H2O2 → 2 H2O + O2 in the cytosol. catalase (EC 1.11.1.6), encoded by COBRAProtein998 or COBRAProtein997.
- NADH + H+ + H2O2 → NAD+ + 2 H2O in the cytosol. diphosphopyridine nucleotide oxidase (EC 1.11.1.1), no gene assigned.
- NAD+ + H2O + Glycine → Ammonia + NADH + H+ + Glyoxylate in the cytosol. alanine dehydrogenase (ald) (EC 1.4.1.1), encoded by COBRAProtein2 or COBRAProtein1.
- H2O + ATP → H+ + ADP + Orthophosphate in the cytosol. ATP maintenance, no gene assigned.
- H2O + 2 H+ + L-Citrulline → Ammonia + CO2 + L-Ornithine in the cytosol. L-Citrulline N5-carbamoyldihydrolase (EC 3.5.1.20), no gene assigned.
- H+ + O2 + FMNH2 + butanesulfonate → H2O + Butanal + Sulfite + FMN in the cytosol. FMNH2-dependent monooxygenase (butanesulfonate) (EC 1.14.14.5), encoded by COBRAProtein1000 or COBRAProtein538 or COBRAProtein999.
- H+ + O2 + FMNH2 + ethanesulfonate → H2O + Acetaldehyde + Sulfite + FMN in the cytosol. FMNH2-dependent monooxygenase (ethanesulfonate) (EC 1.14.14.5), encoded by COBRAProtein1000 or COBRAProtein538 or COBRAProtein999.
- O2 + FMNH2 + Methanesulfonicacid → H2O + Sulfite + Formaldehyde + FMN in the cytosol. FMNH2-dependent monooxygenase (methanesulfonate) (EC 1.14.14.5), encoded by COBRAProtein1000 or COBRAProtein538 or COBRAProtein999.
- O2 + FMNH2 + Sulfoacetate → H2O + Sulfite + Glyoxylate + FMN in the cytosol. FMNH2-dependent monooxygenase (sulfoacetate) (EC 1.14.14.5), encoded by COBRAProtein1000 or COBRAProtein538 or COBRAProtein999.
- Pyruvate + H+ + D-Glyceraldehyde3-phosphate → CO2 + 1-Deoxy-D-xylulose5-phosphate in the cytosol. 1-deoxy-D-xylulose-5-phosphate synthase (EC 2.2.1.7), encoded by COBRAProtein1001.
- H+ + NADPH + 1-Deoxy-D-xylulose5-phosphate ⇌ NADP+ + 2-C-Methyl-D-erythritol4-phosphate in the cytosol. 1-deoxy-D-xylulose-5-phosphate reductoisomerase (EC 1.1.1.267), encoded by COBRAProtein1002.
- H+ + CTP + 2-C-Methyl-D-erythritol4-phosphate → Diphosphate + 4-(Cytidine5-diphospho)-2-C-methyl-D-erythritol in the cytosol. 2-C-methyl-D-erythritol 4-phosphate cytidylyltransferase (EC 2.7.7.60), encoded by COBRAProtein1003.
- ATP + 4-(Cytidine5-diphospho)-2-C-methyl-D-erythritol → H+ + ADP + 4-CDP-2-C-methyl-D-erythritol2-phosphate in the cytosol. 4-diphosphocytidyl-2-C-methyl-D-erythritol kinase (EC 2.7.1.148), encoded by COBRAProtein1004.
- 4-CDP-2-C-methyl-D-erythritol2-phosphate → CMP + 2-C-Methyl-D-erythritol2,4-cyclodiphosphate in the cytosol. 2-C-methyl-D-erythritol 2,4-cyclodiphosphate synthase (EC 4.6.1.12), encoded by COBRAProtein1005.
- NADH + 2-C-Methyl-D-erythritol2,4-cyclodiphosphate → NAD+ + H2O + 1-Hydroxy-2-methyl-2-butenyl4-diphosphate in the cytosol. (E)-4-hydroxy-3-methylbut-2-enyl-diphosphate synthase (EC 1.17.7.1), encoded by COBRAProtein1006.
- NADH + H+ + 1-Hydroxy-2-methyl-2-butenyl4-diphosphate → NAD+ + H2O + Isopentenyldiphosphate in the cytosol. 4-hydroxy-3-methylbut-2-enyl diphosphate reductase (EC 1.17.7.4), encoded by COBRAProtein1007.
- Isopentenyldiphosphate ⇌ Dimethylallyldiphosphate in the cytosol. isopentenyl-diphosphate delta-isomerase (EC 5.3.3.2), encoded by COBRAProtein1008.
- Isopentenyldiphosphate + Dimethylallyldiphosphate → Diphosphate + Geranyldiphosphate in the cytosol. geranylgeranyl diphosphate synthase, type II (EC 2.5.1.1), encoded by COBRAProtein1009.
- Isopentenyldiphosphate + Geranyldiphosphate → Diphosphate + trans,trans-Farnesyldiphosphate in the cytosol. geranylgeranyl diphosphate synthase, type II (EC 2.5.1.10), encoded by COBRAProtein1009.
- trans,trans-Farnesyldiphosphate + Isopentenyldiphosphate → Diphosphate + Geranylgeranyldiphosphate in the cytosol. geranylgeranyl diphosphate synthase, type II (EC 2.5.1.29), encoded by COBRAProtein1009.
- 3 H+ + 3 NADPH + Geranylgeranyldiphosphate → 3 NADP+ + Phytyldiphosphate in the cytosol. geranylgeranyl reductase (EC 1.3.1.83), no gene assigned.
- trans,trans-Farnesyldiphosphate + 8 Isopentenyldiphosphate ⇌ 8 Diphosphate + di-trans,poly-cis-Undecaprenyldiphosphate in the cytosol. undecaprenyl diphosphate synthase (EC 2.5.1.31), encoded by COBRAProtein1010.
- trans,trans-Farnesyldiphosphate + 5 Isopentenyldiphosphate → 5 Diphosphate + all-trans-Octaprenyldiphosphate in the cytosol. (2E,6E)-farnesyl-diphosphate:isopentenyl-diphosphate farnesyltranstransferase (adding 5 isopentenyl units) (EC 2.5.1.90), no gene assigned.
- trans,trans-Farnesyldiphosphate + 4 Isopentenyldiphosphate → 4 Diphosphate + all-trans-Heptaprenyldiphosphate in the cytosol. heptaprenyl diphosphate synthase (EC 2.5.1.30), encoded by COBRAProtein1012 or COBRAProtein1011.
- 2 trans,trans-Farnesyldiphosphate → Diphosphate + Presqualenediphosphate in the cytosol. Farnesyl-diphosphate:farnesyl-diphosphate farnesyltransferase (EC 2.5.1.21), encoded by COBRAProtein1013.
- H+ + NADPH + Presqualenediphosphate → Diphosphate + NADP+ + Squalene in the cytosol. Presqualene diphosphate:farnesyl-diphosphate farnesyltransferase (EC 2.5.1.21), encoded by COBRAProtein1013.
- NADH + H+ + 1-Hydroxy-2-methyl-2-butenyl4-diphosphate → NAD+ + H2O + Dimethylallyldiphosphate in the cytosol. 4-hydroxy-3-methylbut-2-enyl diphosphate reductase (EC 1.17.7.4), encoded by COBRAProtein1007.
- Acetyl-CoA + Succinyl-CoA ⇌ CoA + 3-oxoadipyl-CoA in the cytosol. acetyl-CoA acyltransferase (fadA) (EC 2.3.1.16), encoded by COBRAProtein112.
- 0.25915 L-Alanine + 0.01567 NAD+ + 56.82 H2O + 0.143721 L-Aspartate + 56.8905 ATP + 0.25287 L-Glutamine + 0.00452 AMP + 0.14373 L-Asparagine + 0.25287 L-Glutamate + 0.00091 NADP+ + 0.0002 NADPH + 0.18095 L-Threonine + 0.20994 L-Serine + 0.396288 Glycine + 0.05504 L-Cysteine + 0.11005 L-Methionine + 0.26204 L-Isoleucine + 0.29797 L-Valine + 0.33635 L-Leucine + 0.31373 L-Lysine + 0.14372 L-Arginine + 0.156032 L-Proline + 0.079349 L-Histidine + 0.05277 L-Tryptophan + 0.17083 L-Phenylalanine + 0.10761 L-Tyrosine + 0.05183 UTP + 0.07836 GTP + 0.00023 Menaquinol8 + 0.0493 CTP + 0.00099 CMP + 0.00036 10-Formyltetrahydrofolate + 0.00336 Fe3+ + 0.00019 GDP + 0.00051 GMP + 0.01443 dATP + 0.00923 dGTP + 0.00025 CDP + 0.00923 dCTP + 0.01443 dTTP + 0.0312 Calcium + 0.3886 Potassium + 0.0992 Magnesium + 0.07373 Lipid composition of B. subtilis + 0.00194 Lipoteichoic acid content + 0.2716 Cell wall of B. subtilis → 56.82 H+ + 0.28628 Diphosphate + 56.82 ADP + 56.8058 Orthophosphate in the cytosol. biomass, no gene assigned.

Subsystem: Other metabolic function